# De Novo Triacylglycerol Biosynthesis TG(20:0/20:1(11Z)/20:2(11Z,14Z)) (SMP0076200, PW077216)

Organism: Bos taurus
Category: Metabolic

## Summary
A triglyceride (TG, triacylglycerol, TAG, or triacylglyceride) is an ester derived from glycerol and three fatty acids. Triglycerides are the main constituents of body fat in humans and other animals, as well as vegetable fat. They are also present in the blood to enable the bidirectional transference of adipose fat and blood glucose from the liver, and are a major component of human skin oils (Wikipedia). De novo biosynthesis of triglycerides is also known as the phosphatidic acid pathway, and it is mainly associated with the liver and adipose tissue. All membrane-localized enzymes are coloured dark green in the image. First, dihydroxyacetone phosphate (or glycerone phosphate) from glycolysis is used by the cytosolic enzyme glycerol-3-phosphate dehydrogenase [NAD(+)] to synthesize sn-glycerol 3-phosphate. Second, the mitochondrial outer membrane enzyme glycerol-3-phosphate acyltransferase esterifies an acyl-group to the sn-1 position of sn-glycerol 3-phosphate to form 1-acyl-sn-glycerol 3-phosphate (lysophosphatidic acid or LPA). The next three steps are localized to the endoplasmic reticulum membrane. The enzyme 1-acyl-sn-glycerol-3-phosphate acyltransferase converts LPA into phosphatidic acid (1,2-diacyl-sn-glycerol 3-phosphate) by esterifying an acyl-group to the sn-2 position of the glycerol backbone. Next, magnesium-dependent phosphatidate phosphatase catalyzes the conversion of phosphatidic acid into diacylglycerol. Last, the enzyme diacylglycerol O-acyltransferase synthesizes triacylglycerol from diacylglycerol and a fatty acyl-CoA.

## Steps
1. NADH + Dihydroxyacetone phosphate + Hydrogen Ion => NAD + Glycerol 3-phosphate; catalysed by Glycerol-3-phosphate dehydrogenase [NAD(+)], cytoplasmic (GPD1)
2. Eicosanoyl-CoA + Glycerol 3-phosphate => Coenzyme A + LPA(20:0/0:0); catalysed by Dihydroxyacetone phosphate acyltransferase (GNPAT)
3. Transport: LPA(20:0/0:0) [Mitochondrial Outer Membrane] => LPA(20:0/0:0) [Endoplasmic Reticulum Membrane]
4. LPA(20:0/0:0) + Gondoyl-CoA => Coenzyme A + PA(20:0/20:1(11Z)); catalysed by 1-acyl-sn-glycerol-3-phosphate acyltransferase alpha (AGPAT1)
5. PA(20:0/20:1(11Z)) + Water => DG(20:0/20:1(11Z)/0:0) + Phosphate; catalysed by Lipin 1 (LPIN1)
6. DG(20:0/20:1(11Z)/0:0) + Eicosadienoyl-CoA => Coenzyme A + TG(20:0/20:1(11Z)/20:2(11Z,14Z)); catalysed by Diacylglycerol O-acyltransferase 1 (DGAT1)

## Linked pathways
Glycolysis via Dihydroxyacetone phosphate

## Proteins
Glycerol-3-phosphate dehydrogenase [NAD(+)], cytoplasmic (GPD1, Q5EA88); Dihydroxyacetone phosphate acyltransferase (GNPAT, A4IF87); Lipin 1 (LPIN1, E1BPE8); Diacylglycerol O-acyltransferase 1 (DGAT1, Q8MK44); 1-acyl-sn-glycerol-3-phosphate acyltransferase alpha (AGPAT1, Q95JH2)

## Metabolites
Coenzyme A; DG(20:0/20:1(11Z)/0:0); Dihydroxyacetone phosphate; Eicosadienoyl-CoA; Eicosanoyl-CoA; Glycerol 3-phosphate; Gondoyl-CoA; Hydrogen Ion; LPA(20:0/0:0); NAD; NADH; PA(20:0/20:1(11Z)); Phosphate; TG(20:0/20:1(11Z)/20:2(11Z,14Z)); Water